# Nitrogen cycle - Achromobacter insolitus
KEGG pathway ais01310
Organism: Achromobacter insolitus (Prokaryotes > Bacteria > Betaproteobacteria > Achromobacter)
The steps and any description are KEGG's general ones. This genome's genes are matched to them by orthology.
Class: Pathway map

This map is essentially the same as map00910 Nitrogen metabolism, but an emphasis here is how chemical compounds are transformed as a biogeochemical cycle and how different microorganisms are involved in specific transformation processes represented by KEGG module M numbers. They include: nitrogen fixation of converting atmospheric nitrogen to ammonia by diazotrophs, such as Rhizobium and Klebsiella, nitrification or oxidation of ammonia to nitrite and nitrate by denitrifying bacteria, such as Nitrosospira, denitrification or reduction of nitrate ultimately to molecular nitrogen by denitrifying bacteria, such as Pseudomonas, dissimilatory nitrate reduction from nitrate to ammonia by many bacteria including Enterobacteria, and annamox or anaerobic ammonium oxidation for conversion of nitrite and ammonium ion directly to molecular nitrogen by certain Planctomycetota. In the nitrogen cycle, eukaryotes are involved only in the energy-consuming assimilatory nitrate reduction. More details of organism groups responsible for each transformation step can be viewed from Taxonomy mapping.

## Dissimilatory nitrate reduction, nitrate => ammonia (module M00530, complete in this genome)
(1) Nitrate => Nitrite. Nitrite + Acceptor + H2O <=> Nitrate + Reduced acceptor (R00798, EC 1.7.99.-). Catalysed by nitrate reductase / nitrite oxidoreductase, alpha subunit: BUW96_04895; nitrate reductase / nitrite oxidoreductase, beta subunit: BUW96_04900; assimilatory nitrate reductase catalytic subunit: BUW96_14440; nitrate reductase gamma subunit: BUW96_04910; nitrate reductase (cytochrome): BUW96_02555; nitrate reductase (cytochrome), electron transfer subunit: BUW96_02550. Alternatively: Nitrate + Hydroquinone <=> Nitrite + Quinone + H2O (R09497, EC 1.7.5.1). Catalysed by nitrate reductase / nitrite oxidoreductase, alpha subunit: BUW96_04895; nitrate reductase / nitrite oxidoreductase, beta subunit: BUW96_04900; nitrate reductase gamma subunit: BUW96_04910. Alternatively: 2 Ferrocytochrome + Nitrate <=> 2 Ferricytochrome + Nitrite + H2O (R03071, EC 1.9.6.1). Catalysed by nitrate reductase (cytochrome): BUW96_02555.
(2) Nitrite => Ammonia. Ammonia + 3 NAD+ + 2 H2O <=> Nitrite + 3 NADH + 3 H+ (R00787, EC 1.7.1.15, 1.7.1.4). Catalysed by nitrite reductase (NADH) large subunit: BUW96_08925; nitrite reductase (NADH) small subunit: BUW96_08930; nitrite reductase [NAD(P)H] large subunit: BUW96_14445.

## Further reactions
- Nitric oxide => Nitrous oxide. 2 Nitric oxide + 2 Ferrocytochrome c + 2 H+ <=> Nitrous oxide + 2 Ferricytochrome c + H2O (R00294, EC 1.7.2.5). Catalysed by nitric oxide reductase subunit B: BUW96_02225.

## Modules complete in this genome
- Dissimilatory nitrate reduction, nitrate => ammonia (M00530)
